Pentose phosphate pathway in Lactobacillus crispatus
Subsystem of Lactobacillus crispatus strain UMNLC13 (Tjmoutinho/Lactobacillus), a genome-scale metabolic model of Lactobacillus crispatus. It holds 14 reactions and 15 genes.
The model file names no subsystems; reactions are grouped by the subsystem or pathway that their identifiers have in BiGG, VMH, KEGG or MetaCyc, so a group may be only a fragment of its pathway.

- ATP + D-Ribose <-> ADP + H+ + ribose-5-phosphate in the cytosol. ATP:D-ribose 5-phosphotransferase (EC 2.7.1.15), encoded by 47770__SBML_DOTMSBML_DOT__peg_._1391.
- ATP + ribose-5-phosphate <-> AMP + H+ + PRPP in the cytosol. ATP:D-ribose-5-phosphate diphosphotransferase (EC 2.7.6.1), encoded by 47770__SBML_DOTMSBML_DOT__peg_._1188 or 47770__SBML_DOTMSBML_DOT__peg_._245.
- Ribose 1-phosphate <-> ribose-5-phosphate in the cytosol. D-Ribose 1,5-phosphomutase (EC 5.4.2.2, 5.4.2.7), encoded by 47770__SBML_DOTMSBML_DOT__peg_._193.
- ATP + 2-keto-3-deoxygluconate <-> ADP + H+ + 2-Keto-3-deoxy-6-phosphogluconate in the cytosol. ATP:2-dehydro-3-deoxy-D-gluconate 6-phosphotransferase (EC 2.7.1.178, 2.7.1.45), encoded by 47770__SBML_DOTMSBML_DOT__peg_._184.
- 2-Keto-3-deoxy-6-phosphogluconate <-> Pyruvate + Glyceraldehyde3-phosphate in the cytosol. 2-dehydro-3-deoxy-D-gluconate-6-phosphate D-glyceraldehyde-3-phosphate-lyase (EC 4.1.2.-, 4.1.2.14), encoded by 47770__SBML_DOTMSBML_DOT__peg_._887 and 47770__SBML_DOTMSBML_DOT__peg_._887.
- ATP + Glycerate <-> ADP + H+ + 2-Phospho-D-glycerate in the cytosol. ATP:(R)-glycerate 2-phosphotransferase (EC 2.7.1.-, 2.7.1.165, 2.7.1.31), encoded by 47770__SBML_DOTMSBML_DOT__peg_._1813.
- ADP + H+ + deoxyribose-5-phosphate <-> ATP + Thyminose in the cytosol. Deoxyribokinase (EC 2.7.1.15), encoded by 47770__SBML_DOTMSBML_DOT__peg_._1391.
- ATP + GLCN <-> ADP + H+ + 6-Phospho-D-gluconate in the cytosol. ATP:D-Gluconate 6-phosphotransferase (EC 2.7.1.12), encoded by 47770__SBML_DOTMSBML_DOT__peg_._1484 or 47770__SBML_DOTMSBML_DOT__peg_._1484.
- NADP + 6-Phospho-D-gluconate -> NADPH + CO2 + D-Ribulose5-phosphate in the cytosol. 6-Phospho-D-gluconate:NADP+ 2-oxidoreductase (decarboxylating) (EC 1.1.1.351, 1.1.1.44), encoded by 47770__SBML_DOTMSBML_DOT__peg_._447.
- D-Ribulose5-phosphate <-> D-Xylulose5-phosphate in the cytosol. D-Ribulose-5-phosphate 3-epimerase (EC 5.1.3.1), encoded by 47770__SBML_DOTMSBML_DOT__peg_._1561 or 47770__SBML_DOTMSBML_DOT__peg_._1562 or 47770__SBML_DOTMSBML_DOT__peg_._768.
- Phosphate + D-Xylulose5-phosphate -> H2O + Glyceraldehyde3-phosphate + Acetylphosphate in the cytosol. D-Xylulose 5-phosphate D-glyceraldehyde-3-phosphate-lyase (adding phosphate; acetyl-phosphate-forming) (EC 4.1.2.22, 4.1.2.9), encoded by 47770__SBML_DOTMSBML_DOT__peg_._1399.
- D-Ribulose5-phosphate -> ribose-5-phosphate in the cytosol. D-ribose-5-phosphate aldose-ketose-isomerase (EC 5.3.1.6), no gene assigned.
- NADP + beta-D-Glucose 6-phosphate <-> NADPH + H+ + 6-phospho-D-glucono-1-5-lactone in the cytosol. beta-D-Glucose-6-phosphate:NADP+ 1-oxoreductase (EC 1.1.1.49), encoded by 47770__SBML_DOTMSBML_DOT__peg_._1900.
- H2O + 6-phospho-D-glucono-1-5-lactone -> H+ + 6-Phospho-D-gluconate in the cytosol. 6-Phospho-D-glucono-1,5-lactone lactonohydrolase (EC 3.1.1.31), encoded by 47770__SBML_DOTMSBML_DOT__peg_._1611.